AGORA2 Clostridium clostridioforme 90B1: Pyruvate metabolism
Organism: Clostridium clostridioforme 90B1
29 reactions and 65 genes.

reaction | equation | compartment | EC | gene rule | PMID
aldehyde dehydrogenase (aminoacetaldehyde, nad[c]) | Aminoacetaldehyde + Water + Nicotinamide adenine dinucleotide ⇌ Glycine + 2 proton + Nicotinamide adenine dinucleotide - reduced | cytosol | 1.2.1.3 | WP_038260323.1 or WP_038260294.1 or WP_002585640.1 | -
(R)-Acetoin racemase | (R)-Acetoin ⇌ (S)-Acetoin | cytosol | - | WP_002588549.1 or HMPREF1086_RS05685 or WP_002583805.1 or HMPREF1086_RS03430 or WP_002583423.1 or HMPREF1086_RS15140 | -
alcohol dehydrogenase (glycerol) | D-Glyceraldehyde + proton + Nicotinamide adenine dinucleotide - reduced ⇌ Glycerol + Nicotinamide adenine dinucleotide | cytosol | 1.1.1.1 | WP_002585977.1 or HMPREF1086_RS12750 or HMPREF1086_RS19100 or HMPREF1086_RS17895 or HMPREF1086_RS19105 or HMPREF1086_RS26535 or WP_002583250.1 | -
alcohol dehydrogenase (butanol) | butanol + Nicotinamide adenine dinucleotide ⇌ Butanal + proton + Nicotinamide adenine dinucleotide - reduced | cytosol | 1.1.1.- | unknown gene and (HMPREF1086_RS25310 or HMPREF1086_RS11045) | -
Dihydroxyacetone phosphotransferase | glycerone + Phosphoenolpyruvate → Dihydroxyacetone phosphate + Pyruvate | cytosol | 2.7.1.121 | HMPREF1086_RS14530 or HMPREF1086_RS14530 or (HMPREF1086_RS14525 or HMPREF1086_RS14235) or (HMPREF1086_RS14240 or HMPREF1086_RS14520) | -
Methylglyoxal Synthase | Dihydroxyacetone phosphate → methylglyoxal + hydrogenphosphate | cytosol | 4.2.3.3 | HMPREF1086_RS17530 or WP_002567726.1 or HMPREF1086_RS19930 or WP_002586797.1 | -
Lactoylglutathione Lyase | Reduced glutathione + methylglyoxal → (R)-S-lactoylglutathionate(1-) | cytosol | 4.4.1.5 | WP_002564519.1 or HMPREF1086_RS05725 | -
Hydroxyacylglutathione Hydrolase | Water + (R)-S-lactoylglutathionate(1-) → Reduced glutathione + proton + D-lactate | cytosol | 3.1.2.6 | HMPREF1086_RS19605 | -
D-Lactate dehydrogenase irreversible | 2 Ferricytochrome c + D-lactate → 2 Ferrocytochrome C + 2 proton + Pyruvate | cytosol | 1.1.2.4, 1.1.2.5 | HMPREF1086_RS17260 | -
2-aceto-2-hydroxybutanoate synthase | 2-Oxobutanoate + proton + Pyruvate → (S)-2-Aceto-2-hydroxybutanoate + Carbon dioxide | cytosol | 2.2.1.6 | WP_002587353.1 | -
acetylenedicarboxylate carboxy-lyase (pyruvate-forming) | Acetylenedicarboxylate + Water + proton ⇌ Carbon dioxide + Pyruvate | cytosol | - | WP_002583728.1 | -
D-Lactate Dehydrogenase | D-lactate + Nicotinamide adenine dinucleotide ⇌ proton + Nicotinamide adenine dinucleotide - reduced + Pyruvate | cytosol | 1.1.1.28 | HMPREF1086_RS17260 or HMPREF1086_RS17260 | -
pyruvate formate lyase | Coenzyme A + Pyruvate → Acetyl-CoA + Formate | cytosol | 2.3.1.54 | (HMPREF1086_RS20265 or HMPREF1086_RS20335 or HMPREF1086_RS17960 or HMPREF1086_RS20260) or (HMPREF1086_RS20255 or HMPREF1086_RS17955 or HMPREF1086_RS20340) | -
acetaldehyde dehydrogenase (acetylating) | Acetaldehyde + Coenzyme A + Nicotinamide adenine dinucleotide ⇌ Acetyl-CoA + proton + Nicotinamide adenine dinucleotide - reduced | cytosol | 1.2.1.10 | HMPREF1086_RS26535 or HMPREF1086_RS17895 | -
Acetyl-CoA:carbon-dioxide ligase (ADP-forming) | Acetyl-CoA + Carboxybiotin-carboxyl-carrier protein → Holocarboxylase (biotin covalent bound to Lys residue of apoC) + Malonyl-CoA | cytosol | 6.4.1.2 | HMPREF1086_RS11625 and (HMPREF1086_RS11625 or HMPREF1086_RS25580) | -
Pyruvate-flavodoxin oxidoreductase (EC 1.2.7.-) | Acetyl-CoA + Carbon dioxide + Reduced ferredoxin ⇌ Coenzyme A + Oxidized ferredoxin + proton + Pyruvate | cytosol | 1.2.7.1 | HMPREF1086_RS16135 | -
phosphotransacetylase | Acetyl-CoA + hydrogenphosphate ⇌ Acetyl phosphate + Coenzyme A | cytosol | 2.3.1.8 | HMPREF1086_RS18010 or WP_002583273.1 or HMPREF1086_RS06365 or WP_002584357.1 | -
acetate kinase | Acetate + ATP ⇌ Acetyl phosphate + ADP | cytosol | 2.7.2.1 | WP_002583272.1 or HMPREF1086_RS18005 | -
acylphosphatase (2) | Acetyl phosphate + Water → Acetate + proton + hydrogenphosphate | cytosol | 3.6.1.7 | HMPREF1086_RS02745 | -
Pyrophosphate:acetate phosphotransferase | Acetate + Diphosphate → Acetyl phosphate + hydrogenphosphate | cytosol | - | HMPREF1086_RS09470 or HMPREF1086_RS00530 or WP_002584669.1 or WP_002586300.1 | -
D-lactate dehydrogenase | D-lactate + Ubiquinone-8 → Pyruvate + Ubiquinol-8 | cytosol | 1.1.2.4 | HMPREF1086_RS17260 | -
2-Hydroxyethylenedicarboxylate hydro-lyase | enol-Oxaloacetate ⇌ Acetylenedicarboxylate + Water | cytosol | - | WP_002583728.1 | -
Lactaldehyde Dehydrogenase | Water + (S)-lactaldehyde + Nicotinamide adenine dinucleotide → 2 proton + L-lactate + Nicotinamide adenine dinucleotide - reduced | cytosol | 1.2.1.22 | HMPREF1086_RS12905 | -
S lactate acetaldehyde lyase formate forming | L-lactate → Acetaldehyde + Formate | cytosol | - | HMPREF1086_RS13060 or HMPREF1086_RS09740 or HMPREF1086_RS11105 or WP_002585986.1 | -
L-Lactate dehydrogenase, irreversible | 2 Ferricytochrome c + L-lactate → 2 Ferrocytochrome C + 2 proton + Pyruvate | cytosol | - | WP_002586331.1 or HMPREF1086_RS09310 | -
L-Lactate dehydrogenase (ubiquinone) | L-lactate + Ubiquinone-8 → Pyruvate + Ubiquinol-8 | cytosol | 1.1.2.3 | WP_002586331.1 or HMPREF1086_RS09310 | -
L-Lactate dehydrogenase (menaquinone) | L-lactate + Menaquinone 8 → Menaquinol 8 + Pyruvate | cytosol | 1.1.2.3 | HMPREF1086_RS09310 or WP_002586331.1 | -
Lactaldehyde reductase (glycolaldehyde) | glycolaldehyde + proton + Nicotinamide adenine dinucleotide - reduced ⇌ 1,2-Ethanediol + Nicotinamide adenine dinucleotide | cytosol | - | WP_002588386.1 or HMPREF1086_RS23020 | -
Malic Enzyme (NADP) | L-malate + Nicotinamide adenine dinucleotide phosphate → Carbon dioxide + Nicotinamide adenine dinucleotide phosphate - reduced + Pyruvate | cytosol | 1.1.1.40 | HMPREF1086_RS03960 or HMPREF1086_RS08130 | -

Genes: WP_038260323.1, WP_038260294.1, WP_002585640.1, HMPREF1086_RS26535, HMPREF1086_RS17895, HMPREF1086_RS11625, HMPREF1086_RS25580, WP_002587353.1, WP_002583272.1, HMPREF1086_RS18005, WP_002583728.1, WP_002588549.1, HMPREF1086_RS05685, WP_002583805.1, HMPREF1086_RS03430, WP_002583423.1, HMPREF1086_RS15140, HMPREF1086_RS02745, WP_002585977.1, HMPREF1086_RS12750, HMPREF1086_RS19100, HMPREF1086_RS19105, WP_002583250.1, HMPREF1086_RS25310, HMPREF1086_RS11045, HMPREF1086_RS14530, HMPREF1086_RS14525, HMPREF1086_RS14235, HMPREF1086_RS14240, HMPREF1086_RS14520, HMPREF1086_RS17260, HMPREF1086_RS19605, HMPREF1086_RS13060, HMPREF1086_RS09740, HMPREF1086_RS11105, WP_002585986.1, HMPREF1086_RS12905, WP_002588386.1, HMPREF1086_RS23020, WP_002564519.1, HMPREF1086_RS05725, WP_002586331.1, HMPREF1086_RS09310, HMPREF1086_RS03960, HMPREF1086_RS08130, HMPREF1086_RS17530, WP_002567726.1, HMPREF1086_RS19930, WP_002586797.1, HMPREF1086_RS20265, HMPREF1086_RS20335, HMPREF1086_RS17960, HMPREF1086_RS20260, HMPREF1086_RS20255, HMPREF1086_RS17955, HMPREF1086_RS20340, HMPREF1086_RS16135, HMPREF1086_RS09470, HMPREF1086_RS00530, WP_002584669.1, WP_002586300.1, HMPREF1086_RS18010, WP_002583273.1, HMPREF1086_RS06365, WP_002584357.1